Taurine and hypotaurine metabolism - Devosia sp. D6-9
KEGG pathway devd00430
Organism: Devosia sp. D6-9 (Prokaryotes > Bacteria > Alphaproteobacteria > Devosia)
The steps and any description are KEGG's general ones. This genome's genes are matched to them by orthology.
Only part of this genome's gene assignments is listed here.
Class: Metabolism > Metabolism of other amino acids

[Reactions]
* L-Alanine <=> Pyruvate. L-Alanine + NAD+ + H2O <=> Pyruvate + Ammonia + NADH + H+ (R00396, EC 1.4.1.1). Catalysed by alanine dehydrogenase: ald (GHV40_07280).
